Phenylalanine metabolism in Cucumis sativus
Subsystem of Cucumis_sativus_SEED_model (dengxiao01/model_contorl), a genome-scale metabolic model of Cucumis sativus. It holds 7 reactions and 17 genes.
The model file names no subsystems; reactions are grouped by the subsystem or pathway that their identifiers have in BiGG, VMH, KEGG or MetaCyc, so a group may be only a fragment of its pathway.

1. L-Phenylalanine:2-oxoglutarate aminotransferase, EC 2.6.1.1, 2.6.1.5, 2.6.1.57
   2-Oxoglutarate + L-Phenylalanine <-> L-Glutamate + Phenylpyruvate  (cytosol_0)
   Genes: Cucsa.311430.1 or Cucsa.162690.1 or Cucsa.130390.1 or Cucsa.207620.1 or Cucsa.097510.1

2. L-Phenylalanine:2-oxoglutarate aminotransferase, EC 2.6.1.1, 2.6.1.5, 2.6.1.57
   2-Oxoglutarate + L-Phenylalanine <-> L-Glutamate + Phenylpyruvate  (stroma_0)
   Genes: Cucsa.311430.1 or Cucsa.162690.1 or Cucsa.130390.1 or Cucsa.207620.1 or Cucsa.097510.1

3. L-Phenylalanine:2-oxoglutarate aminotransferase, EC 2.6.1.1, 2.6.1.5, 2.6.1.57
   2-Oxoglutarate + L-Phenylalanine <-> L-Glutamate + Phenylpyruvate  (mitochondria_0)
   Genes: Cucsa.311430.1 or Cucsa.162690.1 or Cucsa.130390.1 or Cucsa.207620.1 or Cucsa.097510.1

4. L-Phenylalanine:2-oxoglutarate aminotransferase, EC 2.6.1.1, 2.6.1.5, 2.6.1.57
   2-Oxoglutarate + L-Phenylalanine <-> L-Glutamate + Phenylpyruvate  (peroxisome_0)
   Genes: Cucsa.311430.1 or Cucsa.162690.1 or Cucsa.130390.1 or Cucsa.207620.1 or Cucsa.097510.1

5. L phenylalanine ammonia lyase trans cinnamate forming, EC 4.3.1.24, 4.3.1.25, 4.3.1.5
   L-Phenylalanine -> NH3 + (E)-Cinnamate  (cytosol_0)
   Genes: Cucsa.155520.1 or Cucsa.385970.1 or Cucsa.137590.1 or Cucsa.124460.1 or Cucsa.124490.1 or Cucsa.124470.1 or Cucsa.124450.1 or Cucsa.124510.1 or Cucsa.124480.1 or Cucsa.124500.1

6. trans-Cinnamate,NADPH:oxygen oxidoreductase (2-hydroxylating), EC 1.14.13.14
   NADPH + O2 + H+ + (E)-Cinnamate -> H2O + NADP + trans-2-Hydroxycinnamate  (cytosol_0)
   Genes: unknown gene

7. S-Adenosyl-L-methionine:caffeoyl-CoA 3-O-methyltransferase, EC 2.1.1.104
   S-Adenosyl-L-methionine + Caffeoyl-CoA <-> S-Adenosyl-homocysteine + H+ + Feruloyl-CoA  (cytosol_0)
   Genes: Cucsa.219860.1 or Cucsa.075640.1